A KEGG organism pathway
Organism: Helicobacter pylori BM012A (Prokaryotes > Bacteria > Campylobacterota > Helicobacter)
Genes are placed on KEGG's reference pathway by orthology. The organism may not use every step.

[Reactions]
UDP-N-acetyl-alpha-D-glucosamine => UDP-N-acetyl-3-(1-carboxyvinyl)-D-glucosamine. Phosphoenolpyruvate + UDP-N-acetyl-alpha-D-glucosamine <=> UDP-N-acetyl-3-(1-carboxyvinyl)-D-glucosamine + Orthophosphate (R00660, EC 2.5.1.7). Catalysed by UDP-N-acetylglucosamine 1-carboxyvinyltransferase: U063_0952.
UDP-N-acetyl-3-(1-carboxyvinyl)-D-glucosamine => UDP-N-acetylmuramate. UDP-N-acetylmuramate + NAD+ <=> UDP-N-acetyl-3-(1-carboxyvinyl)-D-glucosamine + NADH + H+ (R03191, EC 1.3.1.98). Catalysed by UDP-N-acetylmuramate dehydrogenase: U063_0253.
UDP-N-acetylmuramate => UDP-N-acetylmuramoyl-L-alanine. ATP + UDP-N-acetylmuramate + L-Alanine <=> ADP + Orthophosphate + UDP-N-acetylmuramoyl-L-alanine (R03193, EC 6.3.2.8). Catalysed by UDP-N-acetylmuramate--alanine ligase: U063_0927.
UDP-N-acetylmuramoyl-L-alanine => UDP-N-acetylmuramoyl-L-alanyl-D-glutamate. ATP + UDP-N-acetylmuramoyl-L-alanine + D-Glutamate <=> ADP + Orthophosphate + UDP-N-acetylmuramoyl-L-alanyl-D-glutamate (R02783, EC 6.3.2.9). Catalysed by UDP-N-acetylmuramoylalanine--D-glutamate ligase: U063_0802.
UDP-N-acetylmuramoyl-L-alanyl-gamma-D-glutamyl-L-lysine + D-Alanyl-D-alanine => UDPMurNAc(oyl-L-Ala-D-gamma-Glu-L-Lys-D-Ala-D-Ala). ATP + UDP-N-acetylmuramoyl-L-alanyl-gamma-D-glutamyl-L-lysine + D-Alanyl-D-alanine <=> ADP + Orthophosphate + UDPMurNAc(oyl-L-Ala-D-gamma-Glu-L-Lys-D-Ala-D-Ala) (R04573, EC 6.3.2.10). Catalysed by UDP-N-acetylmuramoyl-tripeptide--D-alanyl-D-alanine ligase: U063_1044.
UDPMurNAc(oyl-L-Ala-D-gamma-Glu-L-Lys-D-Ala-D-Ala) + di-trans,poly-cis-Undecaprenyl phosphate => MurAc(oyl-L-Ala-D-gamma-Glu-L-Lys-D-Ala-D-Ala)-diphospho-undecaprenol. UDPMurNAc(oyl-L-Ala-D-gamma-Glu-L-Lys-D-Ala-D-Ala) + di-trans,poly-cis-Undecaprenyl phosphate <=> UMP + MurAc(oyl-L-Ala-D-gamma-Glu-L-Lys-D-Ala-D-Ala)-diphospho-undecaprenol (R05629, EC 2.7.8.13). Catalysed by phospho-N-acetylmuramoyl-pentapeptide-transferase: U063_0801.
MurAc(oyl-L-Ala-D-gamma-Glu-L-Lys-D-Ala-D-Ala)-diphospho-undecaprenol => Undecaprenyl-diphospho-N-acetylmuramoyl-(N-acetylglucosamine)-L-alanyl-gamma-D-glutamyl-L-lysyl-D-alanyl-D-alanine. MurAc(oyl-L-Ala-D-gamma-Glu-L-Lys-D-Ala-D-Ala)-diphospho-undecaprenol + UDP-N-acetyl-alpha-D-glucosamine <=> Undecaprenyl-diphospho-N-acetylmuramoyl-(N-acetylglucosamine)-L-alanyl-gamma-D-glutamyl-L-lysyl-D-alanyl-D-alanine + UDP (R05662, EC 2.4.1.227). Catalysed by UDP-N-acetylglucosamine--N-acetylmuramyl-(pentapeptide) pyrophosphoryl-undecaprenol N-acetylglucosamine transferase: U063_0196.
UDP-N-acetylmuramoyl-L-alanyl-D-glutamate => UDP-N-acetylmuramoyl-L-alanyl-gamma-D-glutamyl-meso-2,6-diaminopimelate. ATP + UDP-N-acetylmuramoyl-L-alanyl-D-glutamate + meso-2,6-Diaminoheptanedioate <=> ADP + Orthophosphate + UDP-N-acetylmuramoyl-L-alanyl-gamma-D-glutamyl-meso-2,6-diaminopimelate (R02788, EC 6.3.2.13). Catalysed by UDP-N-acetylmuramoyl-L-alanyl-D-glutamate--2,6-diaminopimelate ligase: U063_1516.
UDP-N-acetylmuramoyl-L-alanyl-gamma-D-glutamyl-meso-2,6-diaminopimelate + D-Alanyl-D-alanine => UDP-N-acetylmuramoyl-L-alanyl-D-glutamyl-6-carboxy-L-lysyl-D-alanyl-D-alanine. ATP + UDP-N-acetylmuramoyl-L-alanyl-gamma-D-glutamyl-meso-2,6-diaminopimelate + D-Alanyl-D-alanine <=> ADP + Orthophosphate + UDP-N-acetylmuramoyl-L-alanyl-D-glutamyl-6-carboxy-L-lysyl-D-alanyl-D-alanine (R04617, EC 6.3.2.10). Catalysed by UDP-N-acetylmuramoyl-tripeptide--D-alanyl-D-alanine ligase: U063_1044.
UDP-N-acetylmuramoyl-L-alanyl-D-glutamyl-6-carboxy-L-lysyl-D-alanyl-D-alanine + di-trans,poly-cis-Undecaprenyl phosphate => Undecaprenyl-diphospho-N-acetylmuramoyl-L-alanyl-D-glutamyl-meso-2,6-diaminopimeloyl-D-alanyl-D-alanine. UDP-N-acetylmuramoyl-L-alanyl-D-glutamyl-6-carboxy-L-lysyl-D-alanyl-D-alanine + di-trans,poly-cis-Undecaprenyl phosphate <=> UMP + Undecaprenyl-diphospho-N-acetylmuramoyl-L-alanyl-D-glutamyl-meso-2,6-diaminopimeloyl-D-alanyl-D-alanine (R05630, EC 2.7.8.13). Catalysed by phospho-N-acetylmuramoyl-pentapeptide-transferase: U063_0801.
Undecaprenyl-diphospho-N-acetylmuramoyl-L-alanyl-D-glutamyl-meso-2,6-diaminopimeloyl-D-alanyl-D-alanine => Undecaprenyl-diphospho-N-acetylmuramoyl-(N-acetylglucosamine)-L-alanyl-D-glutamyl-meso-2,6-diaminopimeloyl-D-alanyl-D-alanine. Undecaprenyl-diphospho-N-acetylmuramoyl-L-alanyl-D-glutamyl-meso-2,6-diaminopimeloyl-D-alanyl-D-alanine + UDP-N-acetyl-alpha-D-glucosamine <=> Undecaprenyl-diphospho-N-acetylmuramoyl-(N-acetylglucosamine)-L-alanyl-D-glutamyl-meso-2,6-diaminopimeloyl-D-alanyl-D-alanine + UDP (R05032, EC 2.4.1.227). Catalysed by UDP-N-acetylglucosamine--N-acetylmuramyl-(pentapeptide) pyrophosphoryl-undecaprenol N-acetylglucosamine transferase: U063_0196.
UDP-N-acetyl-3-(1-carboxyvinyl)-D-glucosamine => UDP-N-acetylmuramate. UDP-N-acetylmuramate + NADP+ <=> UDP-N-acetyl-3-(1-carboxyvinyl)-D-glucosamine + NADPH + H+ (R03192, EC 1.3.1.98). Catalysed by UDP-N-acetylmuramate dehydrogenase: U063_0253.
D-Alanine <=> D-Alanyl-D-alanine. ATP + 2 D-Alanine <=> ADP + Orthophosphate + D-Alanyl-D-alanine (R01150, EC 6.3.2.4). Catalysed by D-alanine-D-alanine ligase: U063_1042.
trans,trans-Farnesyl diphosphate => di-trans,poly-cis-Undecaprenyl diphosphate. trans,trans-Farnesyl diphosphate + 8 Isopentenyl diphosphate <=> di-trans,poly-cis-Undecaprenyl diphosphate + 8 Diphosphate (R06447, EC 2.5.1.31). Catalysed by undecaprenyl diphosphate synthase: U063_0126.

[Other genes on the map]
U063_0903: Multimodular transpeptidase-transglycosylase [K05366; EC 2.4.99.28, 3.4.16.4]
U063_1599: Cell division protein FtsW [K03588; EC 2.4.99.28]
U063_1048: Rod shape-determining protein RodA [K05837; EC 2.4.99.28]
U063_1604: Cell division protein FtsI [K05515; EC 3.4.16.4]
U063_1595: Cell division protein FtsI [K03587; EC 3.4.16.4]

Name of this pathway: Peptidoglycan biosynthesis - Helicobacter pylori BM012A
KEGG pathway heb00550
Class: Metabolism > Glycan biosynthesis and metabolism
